Nicotinate and nicotinamide metabolism - Candidatus Pantoea carbekii
KEGG pathway hhs00760
Organism: Candidatus Pantoea carbekii (Prokaryotes > Bacteria > Enterobacteria > Pantoea)
Derived from the reference map by orthology, which does not show that the pathway is active here.
Class: Metabolism > Metabolism of cofactors and vitamins

NAD biosynthesis, aspartate => quinolinate => NAD (module M00115, complete in this genome)
1) L-Aspartate => Iminoaspartate. L-Aspartate + Oxygen <=> Iminoaspartate + Hydrogen peroxide (R00481, EC 1.4.3.16). Catalysed by L-aspartate oxidase: nadB (HHS_04200).
2) Iminoaspartate => Quinolinate. Quinolinate + 2 H2O + Orthophosphate <=> Iminoaspartate + Glycerone phosphate (R04292, EC 2.5.1.72). Catalysed by quinolinate synthase: nadA (HHS_07450).
3) Quinolinate => Nicotinate D-ribonucleotide. Nicotinate D-ribonucleotide + Diphosphate + CO2 <=> Quinolinate + 5-Phospho-alpha-D-ribose 1-diphosphate (R03348, EC 2.4.2.19). Catalysed by nicotinate-nucleotide pyrophosphorylase (carboxylating): nadC (HHS_04670).
4) Nicotinate D-ribonucleotide <=> Deamino-NAD+. ATP + Nicotinate D-ribonucleotide <=> Diphosphate + Deamino-NAD+ (R03005, EC 2.7.7.18). Catalysed by nicotinate-nucleotide adenylyltransferase: HHS_07710.
5) Deamino-NAD+ => NAD+. ATP + Deamino-NAD+ + Ammonia <=> AMP + Diphosphate + NAD+ (R00189, EC 6.3.1.5). Catalysed by NAD+ synthase: nadE (HHS_06670).

Further reactions
- Nicotinate D-ribonucleoside <=> Nicotinate. Nicotinate D-ribonucleoside + Orthophosphate <=> Nicotinate + alpha-D-Ribose 1-phosphate + H+ (R02295, EC 2.4.2.1). Catalysed by purine-nucleoside phosphorylase: deoD (HHS_03280).
- Nicotinamide D-ribonucleotide <=> NAD+. ATP + Nicotinamide D-ribonucleotide <=> Diphosphate + NAD+ (R00137, EC 2.7.7.18). Catalysed by nicotinate-nucleotide adenylyltransferase: HHS_07710.
- NAD+ => NADP+. ATP + NAD+ <=> ADP + NADP+ (R00104, EC 2.7.1.23). Catalysed by NAD+ kinase: ppnK (HHS_04230).
- NAD+ => Nicotinamide. NAD+ + Histone N6-acetyl-L-lysine + H2O <=> Nicotinamide + Histone-L-lysine + O-Acetyl-ADP-ribose + H+ (R10633, EC 2.3.1.286). Catalysed by NAD-dependent protein deacetylase/lipoamidase: HHS_06760.
- NAD+ => Nicotinamide. NAD+ + Protein N6-acetyl-L-lysine + H2O <=> Nicotinamide + Protein lysine + O-Acetyl-ADP-ribose + H+ (R10634, EC 2.3.1.286). Catalysed by NAD-dependent protein deacetylase/lipoamidase: HHS_06760.
- Nicotinamide D-ribonucleotide => Nicotinate D-ribonucleotide. Nicotinamide D-ribonucleotide + H2O <=> Nicotinate D-ribonucleotide + Ammonia (R02322, EC 3.5.1.42). Catalysed by nicotinamide-nucleotide amidase: HHS_01810.
- Nicotinamide-beta-riboside <=> Nicotinamide. Nicotinamide-beta-riboside + Orthophosphate <=> Nicotinamide + alpha-D-Ribose 1-phosphate (R02294, EC 2.4.2.1). Catalysed by purine-nucleoside phosphorylase: deoD.

Modules complete in this genome
- NAD biosynthesis, aspartate => quinolinate => NAD (M00115)
